A KEGG organism pathway
Organism: Klebsiella pneumoniae subsp. pneumoniae KPNIH32 (Prokaryotes > Bacteria > Enterobacteria > Klebsiella)
The steps and any description are KEGG's general ones. This genome's genes are matched to them by orthology.

Reaction sequence 1
1) 5-Phospho-alpha-D-ribose 1-diphosphate <=> 1-(5-Phospho-D-ribosyl)-ATP. 1-(5-Phospho-D-ribosyl)-ATP + Diphosphate <=> ATP + 5-Phospho-alpha-D-ribose 1-diphosphate (R01071, EC 2.4.2.17). Catalysed by ATP phosphoribosyltransferase: hisG (KPNIH32_18195).
2) 1-(5-Phospho-D-ribosyl)-ATP => Phosphoribosyl-AMP. 1-(5-Phospho-D-ribosyl)-ATP + H2O <=> Phosphoribosyl-AMP + Diphosphate (R04035, EC 3.6.1.31). Catalysed by phosphoribosyl-AMP cyclohydrolase / phosphoribosyl-ATP pyrophosphohydrolase: KPNIH32_18230.
3) Phosphoribosyl-AMP => 5-(5-Phospho-D-ribosylaminoformimino)-1-(5-phosphoribosyl)-imidazole-4-carboxamide. Phosphoribosyl-AMP + H2O <=> 5-(5-Phospho-D-ribosylaminoformimino)-1-(5-phosphoribosyl)-imidazole-4-carboxamide (R04037, EC 3.5.4.19). Catalysed by phosphoribosyl-AMP cyclohydrolase / phosphoribosyl-ATP pyrophosphohydrolase: KPNIH32_18230.
4) 5-(5-Phospho-D-ribosylaminoformimino)-1-(5-phosphoribosyl)-imidazole-4-carboxamide <=> N-(5'-Phospho-D-1'-ribulosylformimino)-5-amino-1-(5''-phospho-D-ribosyl)-4-imidazolecarboxamide (R04640, EC 5.3.1.16). Catalysed by phosphoribosylformimino-5-aminoimidazole carboxamide ribotide isomerase: KPNIH32_18220.
5) N-(5'-Phospho-D-1'-ribulosylformimino)-5-amino-1-(5''-phospho-D-ribosyl)-4-imidazolecarboxamide => D-erythro-1-(Imidazol-4-yl)glycerol 3-phosphate. N-(5'-Phospho-D-1'-ribulosylformimino)-5-amino-1-(5''-phospho-D-ribosyl)-4-imidazolecarboxamide + L-Glutamine <=> D-erythro-1-(Imidazol-4-yl)glycerol 3-phosphate + 1-(5'-Phosphoribosyl)-5-amino-4-imidazolecarboxamide + L-Glutamate (R04558, EC 4.3.2.10). Catalysed by imidazole glycerol-phosphate synthase subunit HisF: KPNIH32_18225; imidazole glycerol-phosphate synthase subunit HisH: hisH (KPNIH32_18215).
6) D-erythro-1-(Imidazol-4-yl)glycerol 3-phosphate => 3-(Imidazol-4-yl)-2-oxopropyl phosphate. D-erythro-1-(Imidazol-4-yl)glycerol 3-phosphate <=> 3-(Imidazol-4-yl)-2-oxopropyl phosphate + H2O (R03457, EC 4.2.1.19). Catalysed by imidazoleglycerol-phosphate dehydratase / histidinol-phosphatase: KPNIH32_18210.
7) 3-(Imidazol-4-yl)-2-oxopropyl phosphate <=> L-Histidinol phosphate. L-Histidinol phosphate + 2-Oxoglutarate <=> 3-(Imidazol-4-yl)-2-oxopropyl phosphate + L-Glutamate (R03243, EC 2.6.1.9). Catalysed by histidinol-phosphate aminotransferase: KPNIH32_18205.
8) L-Histidinol phosphate => L-Histidinol. L-Histidinol phosphate + H2O <=> L-Histidinol + Orthophosphate (R03013, EC 3.1.3.15). Catalysed by imidazoleglycerol-phosphate dehydratase / histidinol-phosphatase: KPNIH32_18210.
9) L-Histidinol => L-Histidinal. L-Histidinol + NAD+ <=> L-Histidinal + NADH + H+ (R03012, EC 1.1.1.23). Catalysed by histidinol dehydrogenase: hisD (KPNIH32_18200).
10) L-Histidinal => L-Histidine. L-Histidinal + H2O + NAD+ <=> L-Histidine + NADH + H+ (R01163, EC 1.1.1.23). Catalysed by histidinol dehydrogenase: hisD.

Reaction sequence 2 (genes listed for only part of it)
1) L-Histidine => Urocanate. L-Histidine <=> Urocanate + Ammonia (R01168, EC 4.3.1.3). Catalysed by histidine ammonia-lyase: KPNIH32_08470.
2) Urocanate => 4-Imidazolone-5-propanoate. 4-Imidazolone-5-propanoate <=> Urocanate + H2O (R02914, EC 4.2.1.49). Catalysed by urocanate hydratase: KPNIH32_08465.
3) 4-Imidazolone-5-propanoate => N-Formimino-L-glutamate. 4-Imidazolone-5-propanoate + H2O <=> N-Formimino-L-glutamate (R02288, EC 3.5.2.7). Catalysed by imidazolonepropionase: KPNIH32_08450.
4) N-Formimino-L-glutamate => N-Formyl-L-glutamate. Reaction R02286. No gene is listed for this step.
5) N-Formyl-L-glutamate => L-Glutamate. Reaction R00525. No gene is listed for this step.
  Alternative to steps 4-5: N-Formimino-L-glutamate => L-Glutamate. N-Formimino-L-glutamate + H2O <=> L-Glutamate + Formamide (R02285, EC 3.5.3.8). Catalysed by formiminoglutamase: KPNIH32_08455.

Further reactions
  L-Glutamate + L-Cysteine => gamma-L-Glutamyl-L-cysteine. ATP + L-Glutamate + L-Cysteine <=> ADP + Orthophosphate + gamma-L-Glutamyl-L-cysteine (R00894, EC 6.3.2.2). Catalysed by glutamate---cysteine ligase: KPNIH32_21425.

Compounds on the reference map, across all species
L-Glutamate; 2-Oxoglutarate; L-Aspartate; 5-Phospho-alpha-D-ribose 1-diphosphate; L-Histidine; Carnosine; Histamine; N-Formimino-L-glutamate; Urocanate; L-Histidinol; N-Formyl-L-aspartate; N-Formyl-L-glutamate; L-Histidinol phosphate; N(pi)-Methyl-L-histidine; beta-Alanyl-N(pi)-methyl-L-histidine; 3-(Imidazol-4-yl)-2-oxopropyl phosphate; L-Histidinal; 1-(5-Phospho-D-ribosyl)-ATP; Phosphoribosyl-AMP; Imidazole-4-acetate; Imidazol-5-yl-pyruvate; N-Formimino-L-aspartate; 4-Imidazolone-5-propanoate; 1-(5-Phosphoribosyl)imidazole-4-acetate; D-erythro-1-(Imidazol-4-yl)glycerol 3-phosphate; 1-(5'-Phosphoribosyl)-5-amino-4-imidazolecarboxamide; 5-(5-Phospho-D-ribosylaminoformimino)-1-(5-phosphoribosyl)-imidazole-4-carboxamide; N-(5'-Phospho-D-1'-ribulosylformimino)-5-amino-1-(5''-phospho-D-ribosyl)-4-imidazolecarboxamide; N-Methylhistamine; Imidazole-4-acetaldehyde; (1-Ribosylimidazole)-4-acetate; 4-Imidazolone-5-acetate; 4-(beta-Acetylaminoethyl)imidazole; Hydantoin-5-propionate; Imidazole lactate; Ergothioneine; Thiourocanic acid; 4-Oxoglutaramate; Hercynine; Methylimidazole acetaldehyde; Methylimidazoleacetic acid; N-Carbamyl-L-glutamate; Isoglutamine; Formylisoglutamine; Dihydrourocanate; S-(Hercyn-2-yl)-L-cysteine S-oxide; gamma-L-Glutamyl-S-(hercyn-2-yl)-L-cysteine S-oxide

Name of this pathway: Histidine metabolism - Klebsiella pneumoniae subsp. pneumoniae KPNIH32
KEGG pathway kpg00340
Class: Metabolism > Amino acid metabolism

Modules complete in this genome
  Histidine biosynthesis, PRPP => histidine (M00026)
  Histidine degradation, histidine => N-formiminoglutamate => glutamate (M00045)

Related pathways
  Pentose phosphate pathway; Purine metabolism; Alanine, aspartate and glutamate metabolism
